Bacteroides pectinophilus ATCC 43243 (cgj-tang/MAMBO_MCMC_run): Membrane Lipid Metabolism
Organism: [Bacteroides] pectinophilus ATCC 43243
3 reactions and 3 genes.
The model file names no subsystems; reactions are grouped by the subsystem or pathway that their identifiers have in BiGG, VMH, KEGG or MetaCyc, so a group may be only a fragment of its pathway.

- acyl carrier protein + Acetyl-CoA <-> Acetyl-ACP + CoA in the cytosol. Acetyl-CoA ACP transacylase (EC 2.3.1.38), encoded by 0000000.0.peg.2065 and 0000000.0.peg.2070.
- Acetyl-ACP + H+ + Malonyl-[acyl-carrier protein] -> acyl carrier protein + Acetoacetyl-ACP + CO2 in the cytosol. beta-ketoacyl-ACP synthase (EC 2.3.1.41), encoded by 0000000.0.peg.2065 and 0000000.0.peg.2070.
- acyl carrier protein + Malonyl-CoA <-> CoA + Malonyl-[acyl-carrier protein] in the cytosol. Malonyl-CoA-ACP transacylase (EC 2.3.1.85), encoded by 0000000.0.peg.2067.